One subsystem of SRR9206046.asm1 (Gibbons-Lab/2021_microbiome_course_data), a genome-scale metabolic model of an organism or community that the file does not name: 4 reactions and 6 genes.
The model file names no subsystems; reactions are grouped by the subsystem or pathway that their identifiers have in BiGG, VMH, KEGG or MetaCyc, so a group may be only a fragment of its pathway.

- Dodecanoyl-ACP (n-C12:0ACP) + 2 H+ + Malonyl-[acyl-carrier protein] + NADPH => Acyl carrier protein + CO2 + H2O + NADP+ + Cis-tetradec-7-enoyl-[acyl-carrier protein] (n-C14:1) in the cytosol. Fatty acid biosynthesis (n-C14:1), encoded by (k141_10_8 and k141_25_20 and k141_45_2) or (k141_10_8 and k141_25_20 and k141_37_57 and k141_45_2). MetaNetX MNXR99417.
- Acetyl-CoA + 23 H+ + 8 Malonyl CoA + 16 NADPH => 8 CO2 + 9 CoA + 7 H2O + 16 NADP+ + Octadecanoate (n-C18:0) in the cytosol. B-ketoacyl synthetase (octadecanoate) (EC 2.3.1.41), encoded by (k141_10_8 and k141_37_57 and k141_45_2 and k141_64_498) or (k141_10_8 and k141_37_57 and k141_45_2 and k141_54_165 and k141_64_498). MetaNetX MNXR100911.
- Acetyl-CoA + 22 H+ + 8 Malonyl CoA + 15 NADPH => 8 CO2 + 9 CoA + 7 H2O + 15 NADP+ + Octadecenoate (n-C18:1) in the cytosol. B-ketoacyl synthetase (n-C18:1), encoded by (k141_10_8 and k141_37_57 and k141_45_2 and k141_64_498) or (k141_10_8 and k141_37_57 and k141_45_2 and k141_54_165 and k141_64_498). MetaNetX MNXR100915.
- Acetyl-CoA + 19 H+ + 7 Malonyl CoA + 13 NADPH => 7 CO2 + 8 CoA + 6 H2O + Hexadecenoate (n-C16:1) + 13 NADP+ in the cytosol. B-ketoacyl synthetase (n-C16:1), encoded by (k141_10_8 and k141_37_57 and k141_45_2 and k141_64_498) or (k141_10_8 and k141_37_57 and k141_45_2 and k141_54_165 and k141_64_498). MetaNetX MNXR100923.

Genes: k141_10_8, k141_25_20, k141_45_2, k141_37_57, k141_64_498, k141_54_165

Subsystem: Fatty acid synthesis